ZS_bin_9_pep (JianfengLiu1/Biohydrogen_GEMs_iMeta): Transport, Inner Membrane
Organism: an organism or community that the file does not name
22 reactions and 12 genes.
The model file names no subsystems; reactions are grouped by the subsystem or pathway that their identifiers have in BiGG, VMH, KEGG or MetaCyc, so a group may be only a fragment of its pathway.

reaction | equation | compartment | EC | gene rule | PMID
Acetaldehyde reversible transport (periplasm) | Acetaldehyde [periplasm] <-> Acetaldehyde [cytosol] | several | - | none (spontaneous) | -
D-alanyl-D-alanine (DalaDala) transport via ABC system (periplasm) | D-Alanyl-D-alanine [periplasm] + ATP [cytosol] + H2O [cytosol] -> ADP [cytosol] + D-Alanyl-D-alanine [cytosol] + H+ [cytosol] + Phosphate [cytosol] | several | - | ZS_bin_9_GM000171 or ZS_bin_9_GM001489 or ZS_bin_9_GM001518 or (ZS_bin_9_GM000171 and ZS_bin_9_GM001518) | -
L-aspartate transport in via proton symport (periplasm) | L-Aspartate [periplasm] + H+ [periplasm] -> L-Aspartate [cytosol] + H+ [cytosol] | several | - | ZS_bin_9_GM000528 | -
Cadmium (Cd+2) transport out via proton antiport (periplasm) | Cadmium [cytosol] + H+ [periplasm] + Potassium [periplasm] -> Cadmium [periplasm] + H+ [cytosol] + Potassium [cytosol] | several | - | ZS_bin_9_GM000690 or ZS_bin_9_GM001060 | -
L-Cysteinylglycine (Cys-Gly) transport via ABC system (periplasm) | ATP [cytosol] + Cys Gly [periplasm] + H2O [cytosol] -> ADP [cytosol] + Cys Gly [cytosol] + H+ [cytosol] + Phosphate [cytosol] | several | - | ZS_bin_9_GM001489 or ZS_bin_9_GM001518 or (ZS_bin_9_GM000171 and ZS_bin_9_GM001518) | -
CO2 transporter via diffusion (periplasm) | CO2 [periplasm] <-> CO2 [cytosol] | several | - | none (spontaneous) | -
Co transport via diffusion (periplasm to cytosol) | Carbon monoxide [periplasm] <-> Carbon monoxide [cytosol] | several | - | none (spontaneous) | -
D-alanine transport via ABC peptide transporter | D-Alanine [periplasm] + ATP [cytosol] + H2O [cytosol] -> ADP [cytosol] + D-Alanine [cytosol] + H+ [cytosol] + Phosphate [cytosol] | several | - | - | -
Ethanol reversible transport via diffusion (periplasm) | Ethanol [periplasm] <-> Ethanol [cytosol] | several | - | none (spontaneous) | -
L-fucose transport via proton symport (periplasm) | L-Fucose [periplasm] + H+ [periplasm] -> L-Fucose [cytosol] + H+ [cytosol] | several | - | ZS_bin_9_GM000922 | -
D-Glucosamine 6-phosphate transport via phosphate antiport (periplasm) | D-Glucosamine 6-phosphate [periplasm] + 2 Phosphate [cytosol] -> D-Glucosamine 6-phosphate [cytosol] + 2 Phosphate [periplasm] | several | - | - | -
L-glutamate transport via proton symport, reversible (periplasm) | L-Glutamate [periplasm] + H+ [periplasm] -> L-Glutamate [cytosol] + H+ [cytosol] | several | - | ZS_bin_9_GM000528 | -
Glycerol transport via channel (periplasm) | Glycerol [cytosol] <-> Glycerol [periplasm] | several | - | none (spontaneous) | -
H2O transport via diffusion (periplasm) | H2O [periplasm] <-> H2O [cytosol] | several | - | ZS_bin_9_GM000181 (can also be spontaneous) | -
L-alanyl-L-glutamate transport in via proton symport (periplasm) | L-alanine-L-glutamate [periplasm] + H+ [periplasm] -> L-alanine-L-glutamate [cytosol] + H+ [cytosol] | several | - | ZS_bin_9_GM001382 | -
Magnesium transport in via proton symport (periplasm) | H+ [periplasm] + Magnesium [periplasm] -> H+ [cytosol] + Magnesium [cytosol] | several | - | ZS_bin_9_GM001260 | -
Phosphate transport in via three Na+ symporter (periplasm) | 3 Sodium [periplasm] + Phosphate [periplasm] -> 3 Sodium [cytosol] + Phosphate [cytosol] | several | - | - | -
Inorganic diphosphatase (one proton translocation) (periplasm) | H2O [cytosol] + Diphosphate [cytosol] -> H+ [periplasm] + 2 Phosphate [cytosol] | several | 3.6.1.1 | ZS_bin_9_GM000291 | -
L-Prolinylglycine (Pro-Gly) transport via ABC system (periplasm) | ATP [cytosol] + H2O [cytosol] + L-Prolinylglycine [periplasm] -> ADP [cytosol] + H+ [cytosol] + Phosphate [cytosol] + L-Prolinylglycine [cytosol] | several | - | ZS_bin_9_GM001489 or ZS_bin_9_GM001518 or (ZS_bin_9_GM000171 and ZS_bin_9_GM001518) | -
Zinc transport out via antiport (periplasm) | H+ [periplasm] + Potassium [periplasm] + Zinc [cytosol] -> H+ [cytosol] + Potassium [cytosol] + Zinc [periplasm] | several | - | ZS_bin_9_GM000690 or ZS_bin_9_GM001060 | -
Glutathione export via ABC system (cytoplasm to periplasm) | ATP [cytosol] + Reduced glutathione [cytosol] + H2O [cytosol] -> ADP [cytosol] + Reduced glutathione [periplasm] + H+ [cytosol] + Phosphate [cytosol] | several | - | - | -
Reduced glutathione via ABC system (periplasm) | ATP [cytosol] + Reduced glutathione [periplasm] + H2O [cytosol] -> ADP [cytosol] + Reduced glutathione [cytosol] + H+ [cytosol] + Phosphate [cytosol] | several | - | ZS_bin_9_GM000171 and ZS_bin_9_GM000725 and ZS_bin_9_GM001489 | -

Genes: ZS_bin_9_GM000171, ZS_bin_9_GM001489, ZS_bin_9_GM001518, ZS_bin_9_GM000528, ZS_bin_9_GM000690, ZS_bin_9_GM001060, ZS_bin_9_GM000922, ZS_bin_9_GM000725, ZS_bin_9_GM000181, ZS_bin_9_GM001382, ZS_bin_9_GM001260, ZS_bin_9_GM000291